EMBL GEMs Rudanella lutea DSM 19387: Lipids
Organism: Rudanella lutea DSM 19387
6 reactions and 5 genes.
The model file names no subsystems; reactions are grouped by the subsystem or pathway that their identifiers have in BiGG, VMH, KEGG or MetaCyc, so a group may be only a fragment of its pathway.

1. Acetyl CoA C acyltransferase  decanoyl CoA (ACACT5r_1), EC 2.3.1.16
   Acetyl-CoA + Decanoyl CoA ⇌ 3-Oxododecanoyl-CoA + Coenzyme A  (cytosol)
   Genes: WP_019988409.1

2. Acetyl CoA C acyltransferase  dodecanoyl CoA (ACACT6r_1)
   Acetyl-CoA + Dodecanoyl CoA n C120CoA ⇌ 3-Oxotetradecanoyl-CoA + Coenzyme A  (cytosol)
   Genes: WP_019988409.1

3. Acyl CoA dehydrogenase  2 methylbutnoyl CoA (ACOAD20), EC 1.3.99.2
   O2 + 2 2-Methylbutanoyl-CoA → 2 H2O + 2 Trans-2-Methylbut-2-enoyl-CoA  (cytosol)
   Genes: WP_019988902.1 or WP_019989065.1

4. Acyl CoA dehydrogenase  decanoyl CoA (ACOAD4_1), EC 1.1.1, 1.3.99.3
   Nicotinamide adenine dinucleotide + Decanoyl CoA ⇌ Trans-Dec-2-enoyl-CoA + H+ + Nicotinamide adenine dinucleotide - reduced  (cytosol)
   Genes: WP_019987175.1 or WP_019989065.1

5. Acyl CoA dehydrogenase  dodecanoyl CoA (ACOAD5_1)
   Nicotinamide adenine dinucleotide + Dodecanoyl CoA n C120CoA ⇌ H+ + Nicotinamide adenine dinucleotide - reduced + Trans Dodec 2 enoyl CoA  (cytosol)
   Genes: WP_019987175.1 or WP_019989065.1

6. 3 hydroxyacyl CoA dehydrogenase (HACOADr)
   Nicotinamide adenine dinucleotide + 3-Hydroxy-2-methylpropanoate → H+ + Nicotinamide adenine dinucleotide - reduced + S Methylmalonate semialdehyde  (cytosol)
   Genes: WP_019989000.1